Oscillatoria-nigro-viridis (paromita98/RECONSTRUCTION-OF-GENOME-SCALE-METABOLIC-MODEL): guanosine nucleotides degradation I
Organism: an organism or community that the file does not name
27 reactions and 2 genes.

reaction | equation | compartment | EC | gene rule | PMID
Adenosine 5'-monophosphate phosphohydrolase | H2O + AMP → Phosphate + Adenosine | cytosol | 3.1.3.5 | NC_019729_1_4046329_4045526 | -
Adenosine ribohydrolase | H2O + Adenosine → Adenine + D-Ribose | cytosol | 3.2.2.1 | NC_019729_1_3318546_3319460 | -
Xanthosine ribohydrolase | H2O + Xanthosine ⇌ D-Ribose + XAN | cytosol | 3.2.2.1 | NC_019729_1_3318546_3319460 | -
N-D-ribosylpurine ribohydrolase | H2O + Nebularine ⇌ D-Ribose + Purine | cytosol | 3.2.2.1 | NC_019729_1_3318546_3319460 | -
N-D-ribosylpurine ribohydrolase | H2O + Nebularine ⇌ Purine + beta-D-Ribofuranose | cytosol | 3.2.2.1 | NC_019729_1_3318546_3319460 | -
Adenosine ribohydrolase | H2O + Adenosine ⇌ Adenine + beta-D-Ribofuranose | cytosol | 3.2.2.1 | NC_019729_1_3318546_3319460 | -
Guanosine ribohydrolase | H2O + Guanosine ⇌ Guanine + beta-D-Ribofuranose | cytosol | 3.2.2.1 | NC_019729_1_3318546_3319460 | -
Inosine ribohydrolase | H2O + Inosine ⇌ HYXN + beta-D-Ribofuranose | cytosol | 3.2.2.1 | NC_019729_1_3318546_3319460 | -
Xanthosine ribohydrolase | H2O + Xanthosine ⇌ XAN + beta-D-Ribofuranose | cytosol | 3.2.2.1 | NC_019729_1_3318546_3319460 | -
Cytidine-5'-monophosphate phosphohydrolase | H2O + CMP → Phosphate + Cytidine | cytosol | 3.1.3.5 | NC_019729_1_4046329_4045526 | -
Uridine 5'-monophosphate phosphohydrolase | H2O + UMP → Phosphate + Uridine | cytosol | 3.1.3.5 | NC_019729_1_4046329_4045526 | -
Inosine 5'-monophosphate phosphohydrolase | H2O + IMP → Phosphate + Inosine | cytosol | 3.1.3.5 | NC_019729_1_4046329_4045526 | -
Inosine ribohydrolase | H2O + Inosine → D-Ribose + HYXN | cytosol | 3.2.2.1 | NC_019729_1_3318546_3319460 | -
Guanosine 5'-monophosphate phosphohydrolase | H2O + GMP → Phosphate + Guanosine | cytosol | 3.1.3.5 | NC_019729_1_4046329_4045526 | -
Guanosine ribohydrolase | H2O + Guanosine → D-Ribose + Guanine | cytosol | 3.2.2.1 | NC_019729_1_3318546_3319460 | -
Thymidylate 5'-phosphohydrolase | H2O + dTMP → Phosphate + Thymidine | cytosol | 3.1.3.5 | NC_019729_1_4046329_4045526 | -
2'-Deoxycytidine 5'-monophosphate phosphohydrolase | H2O + dCMP → Phosphate + Deoxycytidine | cytosol | 3.1.3.5 | NC_019729_1_4046329_4045526 | -
2'-Deoxyguanosine 5'-monophosphate phosphohydrolase | H2O + dGMP → Phosphate + Deoxyguanosine | cytosol | 3.1.3.5 | NC_019729_1_4046329_4045526 | -
2'-Deoxyadenosine 5'-monophosphate phosphohydrolase | H2O + dAMP → Phosphate + Deoxyadenosine | cytosol | 3.1.3.5 | NC_019729_1_4046329_4045526 | -
2'-Deoxyuridine 5'-monophosphate phosphohydrolase | H2O + dUMP → Phosphate + Deoxyuridine | cytosol | 3.1.3.5 | NC_019729_1_4046329_4045526 | -
Nicotinamide ribonucleotide phosphohydrolase | H2O + Nicotinamide ribonucleotide → Phosphate + N-Ribosylnicotinamide | cytosol | 3.1.3.5 | NC_019729_1_4046329_4045526 | -
N-Ribosylnicotinamide ribohydrolase | H2O + N-Ribosylnicotinamide → H+ + D-Ribose + Nicotinamide | cytosol | 3.2.2.1 | NC_019729_1_3318546_3319460 | -
N-ribosylnicotinamide ribohydrolase | H2O + N-Ribosylnicotinamide → H+ + Nicotinamide + beta-D-Ribofuranose | cytosol | 3.2.2.1 | NC_019729_1_3318546_3319460 | -
Xanthosine 5'-phosphate phosphohydrolase | H2O + XMP → Phosphate + Xanthosine | cytosol | 3.1.3.5 | NC_019729_1_4046329_4045526 | -
Nicotinate D-ribonucleotide phosphohydrolase | H2O + Nicotinate ribonucleotide → Phosphate + Nicotinate D-ribonucleoside | cytosol | 3.1.3.5 | NC_019729_1_4046329_4045526 | -
5'-ribonucleotide phosphohydrolase | H2O + 5'-Ribonucleotide → Phosphate + H+ + Ribonucleoside | cytosol | 3.1.3.5 | NC_019729_1_4046329_4045526 | -
5'-nucleotidase (dIMP) | H2O + dIMP → Phosphate + Deoxyinosine | cytosol | 3.1.3.5 | NC_019729_1_4046329_4045526 | -